Model Exported from COBRA Toolbox (hzauzqy/Exogenous-Nutrients): Fatty acid biosynthesis
Organism: Pseudomonas aeruginosa PAO1
41 reactions and 20 genes.
The model file names no subsystems; reactions are grouped by the subsystem or pathway that their identifiers have in BiGG, VMH, KEGG or MetaCyc, so a group may be only a fragment of its pathway.

1. (3R)-3-Hydroxydecanoyl-[acyl-carrier-protein]:NADP+ oxidoreductase, EC 1.1.1.100, 2.3.1.85, 2.3.1.86
   NADP + (R)-3-Hydroxydecanoyl-[acyl-carrier protein] ⇌ NADPH + H+ + 3-oxodecanoyl-acp  (cytosol)
   Genes: fabA [PA1610]

2. (3R)-3-Hydroxybutanoyl-[acyl-carrier protein]:NADP+ oxidoreductase, EC 1.1.1.100, 2.3.1.85, 2.3.1.86
   NADP + (R)-3-Hydroxybutanoyl-[acyl-carrier protein] ⇌ NADPH + H+ + Acetoacetyl-ACP  (cytosol)
   Genes: fabG [PA2967]

3. (3R)-3-Hydroxyhexanoyl-[acyl-carrier-protein]:NADP+ oxidoreductase, EC 1.1.1.100, 2.3.1.85, 2.3.1.86
   NADP + D-3-Hydroxyhexanoyl-[acp] ⇌ NADPH + H+ + 3-Oxohexanoyl-[acp]  (cytosol)
   Genes: fabG [PA2967]

4. (3R)-3-Hydroxyoctanoyl-[acyl-carrier-protein]:NADP+ oxidoreductase, EC 1.1.1.100, 2.3.1.85, 2.3.1.86
   NADP + (R)-3-Hydroxyoctanoyl-[acyl-carrier protein] ⇌ NADPH + H+ + 3-oxooctanoyl-acp  (cytosol)
   Genes: fabG [PA2967]

5. (3R)-3-Hydroxypalmitoyl-[acyl-carrier-protein]:NADP+ oxidoreductase, EC 1.1.1.100, 2.3.1.85, 2.3.1.86
   NADP + R-3-hydroxypalmitoyl-acyl-carrierprotein- ⇌ NADPH + H+ + 3-oxohexadecanoyl-acp  (cytosol)
   Genes: fabG [PA2967]

6. (3R)-3-Hydroxydodecanoyl-[acyl-carrier-protein]:NADP+ oxidoreductase, EC 1.1.1.100, 2.3.1.85, 2.3.1.86
   NADP + D-3-Hydroxydodecanoyl-[acp] ⇌ NADPH + H+ + 3-oxododecanoyl-acp  (cytosol)
   Genes: fabG [PA2967]

7. (3R)-3-Hydroxytetradecanoyl-[acyl-carrier-protein]:NADP+, EC 1.1.1.100, 2.3.1.85, 2.3.1.86
   NADP + HMA ⇌ NADPH + H+ + 3-oxotetradecanoyl-acp  (cytosol)
   Genes: fabG [PA2967]

8. Palmitate:CoA ligase (AMP-forming), EC 6.2.1.3
   ATP + CoA + H+ + Palmitate → PPi + AMP + Palmitoyl-CoA  (cytosol)
   Genes: fadD1 [PA3299] or fadD2 [PA3300] or PA2557 or PA3924 or PA4198

9. hexadecanoyl-ACP:[acyl-carrier-protein] transferase, EC 2.3.1.2
   CoA + hexadecanoyl-acp ⇌ Palmitoyl-CoA + ACP  (cytosol)
   Genes: fabD [PA2968]

10. acetyl-CoA:[acyl-carrier-protein] S-acetyltransferase, EC 2.3.1.179, 2.3.1.180, 2.3.1.38, 2.3.1.41, 2.3.1.85, 2.3.1.86
   Acetyl-CoA + ACP ⇌ CoA + Acetyl-ACP  (cytosol)
   Genes: (fabH2 [PA3333] and fabF2 [PA1373]) or (fabF1 [PA2965] and fabH2 [PA3333])

11. Acyl-[acyl-carrier-protein]:malonyl-[acyl-carrier-protein], EC 2.3.1.41, 2.3.1.85, 2.3.1.86, 2.3.1.179, 2.3.1.180
   H+ + Malonyl-acyl-carrierprotein- + Acetyl-ACP → CO2 + Acetoacetyl-ACP + ACP  (cytosol)
   Genes: PA5174 or fabF1 [PA2965] or fabB [PA1609]

12. malonyl-ACP:[acyl-carrier-protein] transferase, EC 2.3.1.0, 2.3.1.39, 2.3.1.85, 2.3.1.86
   Malonyl-CoA + ACP ⇌ CoA + Malonyl-acyl-carrierprotein-  (cytosol)
   Genes: fabD [PA2968]

13. butyryl-[acyl-carrier protein]:malonyl-[acyl-carrier-protein], EC 2.3.1.41, 2.3.1.85, 2.3.1.86, 2.3.1.179, 2.3.1.180
   H+ + Butyryl-ACP + Malonyl-acyl-carrierprotein- → CO2 + 3-Oxohexanoyl-[acp] + ACP  (cytosol)
   Genes: fabB [PA1609]

14. Decanoyl-[acyl-carrier protein]:malonyl-[acyl-carrier-protein], EC 2.3.1.41, 2.3.1.85, 2.3.1.86, 2.3.1.179, 2.3.1.180
   H+ + Decanoyl-ACP + Malonyl-acyl-carrierprotein- → CO2 + 3-oxododecanoyl-acp + ACP  (cytosol)
   Genes: fabB [PA1609]

15. dodecanoyl-[acyl-carrier-protein]:malonyl-[acyl-carrier-protein], EC 2.3.1.41, 2.3.1.85, 2.3.1.86, 2.3.1.179, 2.3.1.180
   H+ + Dodecanoyl-ACP + Malonyl-acyl-carrierprotein- → CO2 + 3-oxotetradecanoyl-acp + ACP  (cytosol)
   Genes: fabB [PA1609]

16. hexanoyl-[acyl-carrier protein]:malonyl-[acyl-carrier-protein], EC 2.3.1.41, 2.3.1.85, 2.3.1.86, 2.3.1.179, 2.3.1.180
   H+ + Hexanoyl-ACP + Malonyl-acyl-carrierprotein- → CO2 + 3-oxooctanoyl-acp + ACP  (cytosol)
   Genes: fabB [PA1609]

17. Octanoyl-[acyl-carrier protein]:malonyl-[acyl-carrier-protein], EC 2.3.1.41, 2.3.1.85, 2.3.1.86, 2.3.1.179, 2.3.1.180
   H+ + Octanoyl-ACP + Malonyl-acyl-carrierprotein- → CO2 + 3-oxodecanoyl-acp + ACP  (cytosol)
   Genes: fabB [PA1609]

18. Tetradecanoyl-[acyl-carrier protein]:malonyl-[acyl-carrier-protein], EC 2.3.1.41, 2.3.1.85, 2.3.1.86, 2.3.1.179, 2.3.1.180
   H+ + Myristoyl-ACP + Malonyl-acyl-carrierprotein- → CO2 + 3-oxohexadecanoyl-acp + ACP  (cytosol)
   Genes: fabB [PA1609]

19. beta-ketoacyl-ACP synthase (2), EC 2.3.1.41, 2.3.1.85, 2.3.1.86, 2.3.1.179, 2.3.1.180
   Acetyl-CoA + H+ + Malonyl-acyl-carrierprotein- → CoA + CO2 + Acetoacetyl-ACP  (cytosol)
   Genes: fabH2 [PA3333]

20. (3R)-3-Hydroxybutanoyl-[acyl-carrier-protein] hydro-lyase, EC 2.3.1.85, 2.3.1.86, 4.2.1.58, 4.2.1.60, 4.2.1.61
   D-3-Hydroxydodecanoyl-[acp] ⇌ H2O + (2E)-Dodecenoyl-[acp]  (cytosol)
   Genes: fabZ [PA3645] or fabA [PA1610]

21. Dodecanoyl-[acyl-carrier protein]: malonyl-CoA, EC 1.3.1.10, 2.3.1.85
   NADPH + H+ + (2E)-Dodecenoyl-[acp] → NADP + Dodecanoyl-ACP  (cytosol)
   Genes: PA1470

22. Dodecanoyl-[acyl-carrier protein]:malonyl-CoA, EC 1.3.1.9, 2.3.1.86
   NADH + H+ + (2E)-Dodecenoyl-[acp] → NAD + Dodecanoyl-ACP  (cytosol)
   Genes: fabI [PA1806]

23. (3R)-3-Hydroxybutanoyl-[acyl-carrier-protein] hydro-lyase, EC 2.3.1.85, 2.3.1.86, 4.2.1.58, 4.2.1.60, 4.2.1.61
   (R)-3-Hydroxydecanoyl-[acyl-carrier protein] ⇌ H2O + (2E)-Decenoyl-[acp]  (cytosol)
   Genes: fabZ [PA3645] or fabA [PA1610]

24. Decanoyl-[acyl-carrier protein]:malonyl-CoA, EC 1.3.1.10, 2.3.1.85
   NADPH + H+ + (2E)-Decenoyl-[acp] → NADP + Decanoyl-ACP  (cytosol)
   Genes: PA1470

25. Decanoyl-[acyl-carrier protein]:malonyl-CoA, EC 1.3.1.9, 2.3.1.86
   NADH + H+ + (2E)-Decenoyl-[acp] → NAD + Decanoyl-ACP  (cytosol)
   Genes: fabI [PA1806]

26. (3R)-3-Hydroxybutanoyl-[acyl-carrier-protein] hydro-lyase, EC 2.3.1.85, 2.3.1.86, 4.2.1.58, 4.2.1.59, 4.2.1.61
   (R)-3-Hydroxyoctanoyl-[acyl-carrier protein] ⇌ H2O + (2E)-Octenoyl-[acp]  (cytosol)
   Genes: fabA [PA1610] or fabZ [PA3645]

27. Octanoyl-[acyl-carrier protein]:malonyl-CoA, EC 1.3.1.10, 2.3.1.85
   NADPH + H+ + (2E)-Octenoyl-[acp] → NADP + Octanoyl-ACP  (cytosol)
   Genes: PA1470

28. Octanoyl-[acyl-carrier protein]:malonyl-CoA, EC 1.3.1.9, 2.3.1.86
   NADH + H+ + (2E)-Octenoyl-[acp] → NAD + Octanoyl-ACP  (cytosol)
   Genes: fabI [PA1806]

29. (3R)-3-Hydroxybutanoyl-[acyl-carrier-protein] hydro-lyase, EC 4.2.1.58
   (R)-3-Hydroxybutanoyl-[acyl-carrier protein] ⇌ H2O + But-2-enoyl-[acyl-carrier protein]  (cytosol)
   Genes: fabA [PA1610] or fabZ [PA3645]

30. Butyryl-[acyl-carrier protein]:malonyl-CoA, EC 1.3.1.10
   NADPH + H+ + But-2-enoyl-[acyl-carrier protein] → NADP + Butyryl-ACP  (cytosol)
   Genes: PA1470

31. Butyryl-[acyl-carrier protein]:malonyl-CoA, EC 1.3.1.9, 2.3.1.86
   NADH + H+ + But-2-enoyl-[acyl-carrier protein] → NAD + Butyryl-ACP  (cytosol)
   Genes: fabI [PA1806]

32. (3R)-3-Hydroxybutanoyl-[acyl-carrier-protein] hydro-lyase, EC 2.3.1.85, 2.3.1.86, 4.2.1.58
   D-3-Hydroxyhexanoyl-[acp] ⇌ H2O + (2E)-Hexenoyl-[acp]  (cytosol)
   Genes: fabA [PA1610] or fabZ [PA3645]

33. Hexanoyl-[acyl-carrier protein]:oxoacyl- and enoyl-reducing and, EC 1.3.1.10, 2.3.1.85
   NADPH + H+ + (2E)-Hexenoyl-[acp] → NADP + Hexanoyl-ACP  (cytosol)
   Genes: PA1470

34. Hexanoyl-[acyl-carrier protein]:malonyl-CoA, EC 1.3.1.9, 2.3.1.86
   NADH + H+ + (2E)-Hexenoyl-[acp] → NAD + Hexanoyl-ACP  (cytosol)
   Genes: fabI [PA1806]

35. Acetyl-CoA:carbon-dioxide ligase (ADP-forming), EC 6.4.1.2
   ATP + Acetyl-CoA + H2CO3 ⇌ ADP + Phosphate + H+ + Malonyl-CoA  (cytosol)
   Genes: accA [PA3639] and accB [PA4847] and accC [PA4848] and accD [PA3112]

36. (3R)-3-Hydroxypalmitoyl-[acyl-carrier-protein] hydro-lyase, EC 2.3.1.85, 2.3.1.86, 4.2.1.61
   R-3-hydroxypalmitoyl-acyl-carrierprotein- ⇌ H2O + (2E)-Hexadecenoyl-[acp]  (cytosol)
   Genes: fabZ [PA3645]

37. Hexadecanoyl-[acyl-carrier protein:malonyl-CoA, EC 1.3.1.10, 2.3.1.85
   NADPH + H+ + (2E)-Hexadecenoyl-[acp] → NADP + hexadecanoyl-acp  (cytosol)
   Genes: PA1470

38. Hexadecanoyl-[acyl-carrier protein]:malonyl-CoA, EC 1.3.1.9, 2.3.1.86
   NADH + H+ + (2E)-Hexadecenoyl-[acp] → NAD + hexadecanoyl-acp  (cytosol)
   Genes: fabI [PA1806]

39. (3R)-3-Hydroxypalmitoyl-[acyl-carrier-protein] hydro-lyase, EC 2.3.1.85, 2.3.1.86, 4.2.1.61
   HMA ⇌ H2O + (2E)-Tetradecenoyl-[acp]  (cytosol)
   Genes: fabZ [PA3645]

40. Tetradecanoyl-[acyl-carrier protein]:malonyl-CoA, EC 1.3.1.10, 2.3.1.85
   NADPH + H+ + (2E)-Tetradecenoyl-[acp] → NADP + Myristoyl-ACP  (cytosol)
   Genes: PA1470

41. Tetradecanoyl-[acyl-carrier protein]:malonyl-CoA, EC 1.3.1.9, 2.3.1.86
   NADH + H+ + (2E)-Tetradecenoyl-[acp] → NAD + Myristoyl-ACP  (cytosol)
   Genes: fabI [PA1806]